KBase model GCF_000212735.1: Oxidative Phosphorylation
Organism: Haliscomenobacter hydrossis DSM 1100
13 reactions and 17 genes.
The model file names no subsystems; reactions are grouped by the subsystem or pathway that their identifiers have in BiGG, VMH, KEGG or MetaCyc, so a group may be only a fragment of its pathway.

- 2 H+ [cytosol] + H2 [cytosol] + Ubiquinone-8 [cytosol] → 2 H+ [extracellular space] + Ubiquinol-8 [cytosol]. hydrogenase (ubiquinone-8: 2 protons) (EC 1.18.99.1), encoded by (HALHY_RS09150 and HALHY_RS09145) or HALHY_RS09155.
- FADH2 + Ubiquinone-8 → FAD + H+ + Ubiquinol-8 in the cytosol. succinate dehyrdogenase, encoded by HALHY_RS08425 and HALHY_RS08430.
- NADH + H+ + 2-Demethylmenaquinone 8 → NAD + 2-Demethylmenaquinol 8 in the cytosol. quinone reductase (EC 1.6.5.2, 1.6.5.3), encoded by HALHY_RS04210 and HALHY_RS25285.
- H2O [cytosol] + D-Glucose [cytosol] + Ubiquinone-8 [extracellular space] → H+ [cytosol] + GLCN [cytosol] + Ubiquinol-8 [extracellular space]. Glucose dehydrogenase (ubiquinone-8 as acceptor), encoded by HALHY_RS17960 and HALHY_RS03660.
- NADH [cytosol] + NADP [cytosol] + 2 H+ [extracellular space] ⇌ NAD [cytosol] + NADPH [cytosol] + 2 H+ [cytosol]. NAD(P) transhydrogenase (EC 1.6.1.1), encoded by HALHY_RS31655 and HALHY_RS31650 and HALHY_RS31645.
- L-Lactate + Ubiquinone-8 → Pyruvate + Ubiquinol-8 in the cytosol. lactate oxidation (EC 1.1.2.3), encoded by HALHY_RS03060.
- 2 H+ [cytosol] + Nitrate [cytosol] + Ubiquinol-8 [cytosol] → H2O [cytosol] + 2 H+ [extracellular space] + Nitrite [cytosol] + Ubiquinone-8 [cytosol]. Nitrate reductase (Ubiquinol-8) (EC 1.7.99.4), encoded by HALHY_RS23070.
- 2 H+ [cytosol] + Nitrate [cytosol] + Menaquinol 8 [cytosol] ⇌ H2O [cytosol] + 2 H+ [extracellular space] + Nitrite [cytosol] + Menaquinone 8 [cytosol]. Nitrate reductase (Menaquinol-8), encoded by HALHY_RS21325 or HALHY_RS23070.
- NADH + H+ + Menaquinone 8 → NAD + Menaquinol 8 in the cytosol. NADH dehydrogenase (menaquinone-8 & 0 protons) (EC 1.6.5.3), encoded by HALHY_RS04210 and HALHY_RS25285.
- 0.5 O2 [cytosol] + 2 H+ [cytosol] + Menaquinol 8 [cytosol] → H2O [cytosol] + 2 H+ [extracellular space] + Menaquinone 8 [cytosol]. cytochrome oxidase bd (menaquinol-8: 2 protons), encoded by HALHY_RS09800 or HALHY_RS08435.
- L-Lactate + Menaquinone 8 → Pyruvate + Menaquinol 8 in the cytosol. L-Lactate dehydrogenase (menaquinone) (EC 1.1.2.3), encoded by HALHY_RS03060.
- 2 H+ [cytosol] + H2 [cytosol] + Menaquinone 8 [cytosol] → 2 H+ [extracellular space] + Menaquinol 8 [cytosol]. Hydrogenase (menaquinone8: 2 protons) (EC 1.18.99.1), encoded by HALHY_RS09150 and HALHY_RS09145.
- 2 H+ [cytosol] + H2 [cytosol] + 2-Demethylmenaquinone 8 [cytosol] → 2 H+ [extracellular space] + 2-Demethylmenaquinol 8 [cytosol]. Hydrogenase (Demethylmenaquinone-8: 2 protons) (EC 1.18.99.1), encoded by HALHY_RS09150 and HALHY_RS09145.

Genes: HALHY_RS09150, HALHY_RS09145, HALHY_RS09155, HALHY_RS08425, HALHY_RS08430, HALHY_RS04210, HALHY_RS25285, HALHY_RS17960, HALHY_RS03660, HALHY_RS31655, HALHY_RS31650, HALHY_RS31645, HALHY_RS03060, HALHY_RS21325, HALHY_RS23070, HALHY_RS09800, HALHY_RS08435